One subsystem of 525368.3 (emmamglass/ProbioticsAndWomensHealth), a genome-scale metabolic model of Mycobacterium parascrofulaceum ATCC BAA-614: 9 reactions and 9 genes.
The model file names no subsystems; reactions are grouped by the subsystem or pathway that their identifiers have in BiGG, VMH, KEGG or MetaCyc, so a group may be only a fragment of its pathway.
The model names genes by KEGG entries, such as mmal:CKJ54_06605. These are probably homologs, not this organism's own genes.

- 4-(Phosphonooxy)-threonine + H2O → 4-Hydroxy-L-threonine + Phosphate in the cytosol. O-Phospho-4-hydroxy-L-threonine phospho-lyase (adding water) (EC 4.2.3.1), encoded by mmal:CKJ54_06605.
- Pyridoxol + NADP ⇌ Pyridoxal + NADPH + H+ in the cytosol. PYRIDOXINE-4-DEHYDROGENASE-RXN (EC 1.1.1.65), encoded by mmal:CKJ54_21345 or mfj:MFLOJ_19870 or bur:Bcep18194_B2855 or shy:SHJG_0854 or myo:OEM_33460.
- NAD + 4-(Phosphonooxy)-threonine ⇌ 2-Amino-3-oxo-4-phosphonooxybutyrate + NADH + H+ in the cytosol. NAD-dependent threonine 4-phosphate dehydrogenase (EC 1.1.1.262), encoded by rhj:HZY79_12550.
- H+ + 2-Amino-3-oxo-4-phosphonooxybutyrate → 3-Amino-2-oxopropyl phosphate + CO2 in the cytosol. rxn05116, encoded by rhj:HZY79_12550.
- Pyridoxine phosphate + O2 → Pyridoxal phosphate + H2O2 in the cytosol. 1.4.3.5 (Plastidal), encoded by mav:MAV_1017.
- Pyridoxamine phosphate + H2O + O2 → NH3 + Pyridoxal phosphate + H2O2 in the cytosol. 1.4.3.5 (Plastidal), encoded by mav:MAV_1017.
- O2 + Pyridoxol → H2O2 + Pyridoxal in the cytosol. Pyridoxine:oxygen oxidoreductase (deaminating) (EC 1.1.3.12, 1.4.3.5), encoded by mav:MAV_1017.
- PM + H2O + O2 → NH3 + H2O2 + Pyridoxal in the cytosol. Pyridoxamine:oxygen oxidoreductase (deaminating) (EC 1.4.3.5), encoded by mav:MAV_1017.
- 4-(Phosphonooxy)-threonine + 2-Oxoglutarate ⇌ 2-Oxo-3-hydroxy-4-phosphobutanoate + L-Glutamate in the cytosol. O-Phospho-4-hydroxy-L-threonine:2-oxoglutarate aminotransferase (EC 2.6.1.52), encoded by mpa:MAP_0823c.

Genes: mmal:CKJ54_06605, mmal:CKJ54_21345, mfj:MFLOJ_19870, bur:Bcep18194_B2855, shy:SHJG_0854, myo:OEM_33460, rhj:HZY79_12550, mav:MAV_1017, mpa:MAP_0823c

Subsystem: Vitamin B6 metabolism